One subsystem of 1034345.3 (emmamglass/ProbioticsAndWomensHealth), a genome-scale metabolic model of Senegalimassilia anaerobia JC110: 7 reactions and 3 genes.
The model file names no subsystems; reactions are grouped by the subsystem or pathway that their identifiers have in BiGG, VMH, KEGG or MetaCyc, so a group may be only a fragment of its pathway.
Gene identifiers with a prefix, such as sro:Sros_5941, appear to be sequence matches in KEGG and can belong to other species.

reaction | equation | compartment | EC | gene rule | PMID
Glycochenodeoxycholate amidohydrolase | Glycochenodeoxycholate + H2O <-> Glycine + Chenodiol | cytosol | 3.5.1.24 | sro:Sros_5941 or btp:D805_0402 | -
Glycocholate amidohydrolase | Glycocholate + H2O <-> Cholate + Glycine | cytosol | 3.5.1.24 | sro:Sros_5941 or btp:D805_0402 | -
Taurocholate amidohydrolase | Taurocholate + H2O <-> Taurine + Cholate | cytosol | 3.5.1.24 | sro:Sros_5941 or btp:D805_0402 | -
chenodeoxycholoyltaurine amidohydrolase | Taurochenodeoxycholate + H2O <-> Taurine + Chenodiol | cytosol | 3.5.1.24, 3.5.1.74 | sro:Sros_5941 or btp:D805_0402 | -
3Alpha,7Alpha,24-Trihydroxy-5Beta-Cholestanoyl-Coa Hydro-Lyase [3Alpha,7Alpha-Dihydroxy-5Beta-Cholest-24-Enoyl-Coa-Forming] | 3alpha,7alpha-Dihydroxy-5beta-cholest-24-enoyl-CoA + H2O <-> 3alpha,7alpha,24-Trihydroxy-5beta-cholestanoyl-CoA | cytosol | 4.2.1.107 | pcay:FRD00_09620 | -
(24R,25R)-3alpha,7alpha,12alpha,24-tetrahydroxy-5beta-cholestanoyl-CoA hydro-lyase | (24R,25R)-3alpha,7alpha,12alpha,24-Tetrahydroxy-5beta-cholestan-26- oyl-CoA <-> 3alpha,7alpha,12alpha-Trihydroxy-5beta-cholest-24-enoyl-CoA + H2O | cytosol | 4.2.1.107 | pcay:FRD00_09620 | -
3alpha,7alpha,12alpha,24-tetrahydroxy-5beta-cholestanoyl-CoA:NAD+ oxidoreductase | NAD + (24R,25R)-3alpha,7alpha,12alpha,24-Tetrahydroxy-5beta-cholestan-26- oyl-CoA <-> 3alpha,7alpha,12alpha-Trihydroxy-5beta-24-oxocholestanoyl-CoA + NADH + H+ | cytosol | 1.1.1.35 | pcay:FRD00_09620 | -

Genes: sro:Sros_5941, btp:D805_0402, pcay:FRD00_09620

Subsystem: Primary bile acid biosynthesis